One subsystem of FNEB7-bin-3 (celawson87/reverseEcology), a genome-scale metabolic model of an organism or community that the file does not name: 20 reactions and 16 genes.
The model file names no subsystems; reactions are grouped by the subsystem or pathway that their identifiers have in BiGG, VMH, KEGG or MetaCyc, so a group may be only a fragment of its pathway.

1. Creatinine iminohydrolase, EC 3.5.4.1, 3.5.4.21
   H2O + H+ + Creatinine <=> NH3 + N-Methylhydantoin  (cytosol)
   Genes: FNEB7-bin-3_CDS_7358

2. gamma-glutamyl-gamma aminobutyric acid dehydrogenase, EC 1.2.1.-
   H2O + NADP + gamma-glutamyl-gamma-butyraldehyde => NADPH + 2 H+ + gamma-Glutamyl-GABA  (cytosol)
   Genes: FNEB7-bin-3_CDS_6122

3. 4-(Glutamylamino)butanoate amidohydrolase, EC 3.5.1.94
   H2O + gamma-Glutamyl-GABA <=> L-Glutamate + GABA  (cytosol)
   Genes: FNEB7-bin-3_CDS_4803

4. ATP:L-glutamate 5-phosphotransferase, EC 2.7.2.11
   ATP + L-Glutamate <=> ADP + L-Glutamyl 5-phosphate  (cytosol)
   Genes: FNEB7-bin-3_CDS_4062

5. L glutamate 5 semialdehyde NADP 5 oxidoreductase phosphorylating, EC 1.2.1.41
   NADPH + H+ + L-Glutamyl 5-phosphate => NADP + Phosphate + L-Glutamate5-semialdehyde  (cytosol)
   Genes: FNEB7-bin-3_CDS_4063

6. L-Ornithine:2-oxo-acid aminotransferase, EC 2.6.1.13
   2-Oxoglutarate + Ornithine <=> L-Glutamate + L-Glutamate5-semialdehyde  (cytosol)
   Genes: FNEB7-bin-3_CDS_5724

7. Acetyl-CoA:L-glutamate N-acetyltransferase, EC 2.3.1.1
   Acetyl-CoA + L-Glutamate => CoA + H+ + N-Acetyl-L-glutamate  (cytosol)
   Genes: FNEB7-bin-3_CDS_4285

8. N2-Acetyl-L-ornithine:L-glutamate N-acetyltransferase, EC 2.3.1.35
   L-Glutamate + N-Acetylornithine <=> Ornithine + N-Acetyl-L-glutamate  (cytosol)
   Genes: FNEB7-bin-3_CDS_4285

9. L ornithine carboxy lyase putrescine forming, EC 4.1.1.17
   Ornithine + H+ => CO2 + Putrescine  (cytosol)
   Genes: FNEB7-bin-3_CDS_7389

10. N2-Acetyl-L-ornithine amidohydrolase, EC 3.5.1.14, 3.5.1.16
   H2O + N-Acetylornithine <=> Acetate + Ornithine  (cytosol)
   Genes: FNEB7-bin-3_CDS_5535

11. L Arginine 4 aminobutanoate amidinotransferase, EC 2.1.4.1
   L-Arginine + GABA <=> Ornithine + 4-Guanidinobutanoate  (cytosol)
   Genes: FNEB7-bin-3_CDS_7414

12. Carbamoyl-phosphate:L-ornithine carbamoyltransferase, EC 2.1.3.3
   Ornithine + Carbamoylphosphate => Phosphate + H+ + Citrulline  (cytosol)
   Genes: FNEB7-bin-3_CDS_6787

13. ATP:N-acetyl-L-glutamate 5-phosphotransferase, EC 2.7.2.8
   ATP + N-Acetyl-L-glutamate <=> ADP + n-acetylglutamyl-phosphate  (cytosol)
   Genes: FNEB7-bin-3_CDS_6296 or FNEB7-bin-3_CDS_6296

14. N acetyl L glutamate 5 semialdehyde NADP 5 oxidoreductase phosphrylating, EC 1.2.1.38
   NADPH + H+ + n-acetylglutamyl-phosphate => NADP + Phosphate + 2-Acetamido-5-oxopentanoate  (cytosol)
   Genes: FNEB7-bin-3_CDS_7437

15. N2-Acetyl-L-ornithine:2-oxoglutarate aminotransferase, EC 2.6.1.11
   2-Oxoglutarate + N-Acetylornithine <=> L-Glutamate + 2-Acetamido-5-oxopentanoate  (cytosol)
   Genes: FNEB7-bin-3_CDS_7588

16. L-Proline:NADP+ 5-oxidoreductase, EC 1.5.1.2
   NADP + L-Proline <=> NADPH + 2 H+ + 1-Pyrroline-5-carboxylate  (cytosol)
   Genes: FNEB7-bin-3_CDS_7283

17. L-Proline:NAD+ 5-oxidoreductase, EC 1.5.1.2
   NAD + L-Proline <=> NADH + 2 H+ + 1-Pyrroline-5-carboxylate  (cytosol)
   Genes: FNEB7-bin-3_CDS_7283

18. 4-Aminobutyraldehyde:NAD+ oxidoreductase, EC 1.2.1.3
   H2O + NADP + 4-Aminobutanal => NADPH + 2 H+ + GABA  (cytosol)
   Genes: FNEB7-bin-3_CDS_6074

19. 4-aminobutanal:NAD+ 1-oxidoreductase, EC 1.2.1.-, 1.2.1.19, 1.2.1.3
   H2O + NAD + 4-Aminobutanal => NADH + 2 H+ + GABA  (cytosol)
   Genes: FNEB7-bin-3_CDS_6074 or FNEB7-bin-3_CDS_6122

20. rxn05126, EC 1.2.1.-
   H2O + NAD + gamma-glutamyl-gamma-butyraldehyde => NADH + 2 H+ + gamma-Glutamyl-GABA  (cytosol)
   Genes: FNEB7-bin-3_CDS_6122

Genes: FNEB7-bin-3_CDS_4062, FNEB7-bin-3_CDS_4285, FNEB7-bin-3_CDS_7358, FNEB7-bin-3_CDS_7389, FNEB7-bin-3_CDS_6122, FNEB7-bin-3_CDS_7588, FNEB7-bin-3_CDS_6296, FNEB7-bin-3_CDS_7283, FNEB7-bin-3_CDS_5535, FNEB7-bin-3_CDS_7414, FNEB7-bin-3_CDS_6074, FNEB7-bin-3_CDS_4063, FNEB7-bin-3_CDS_4803, FNEB7-bin-3_CDS_5724, FNEB7-bin-3_CDS_7437, FNEB7-bin-3_CDS_6787

Subsystem: Arginine and proline metabolism